A KEGG organism pathway
Organism: Asticcacaulis sp. MM231 (Prokaryotes > Bacteria > Alphaproteobacteria > Asticcacaulis)
Derived from the reference map by orthology, which does not show that the pathway is active here.
Only part of this genome's gene assignments is listed here.

## Genes
dnaK_1 (MMA231_00060): molecular chaperone DnaK [K04043]
groL (MMA231_03259): chaperonin GroEL [K04077; EC 5.6.1.7]

This pathway is Integrated stress response (ISR) signaling pathway - Asticcacaulis sp. MM231.
KEGG pathway astm04156
Class: Cellular Processes > Cell growth and death
